Cardiolipin Biosynthesis CL(a-13:0/i-17:0/i-12:0/i-22:0) (SMP0046992, PW047898)

Organism: Homo sapiens
Category: Disease

Description:
Cardiolipin (CL) is an important component of the inner mitochondrial membrane where it constitutes about 20% of the total lipid composition. It is essential for the optimal function of numerous enzymes that are involved in mitochondrial energy metabolism. (Wikipedia) Cardiolipin biosynthesis occurs mainly in the mitochondria, but there also exists an alternative synthesis route for CDP-diacylglycerol that takes place in the endoplasmic reticulum. This second route may supplement this pathway. All membrane-localized enzymes are coloured dark green in the image. First, dihydroxyacetone phosphate (or glycerone phosphate) from glycolysis is used by the cytosolic enzyme glycerol-3-phosphate dehydrogenase [NAD(+)] to synthesize sn-glycerol 3-phosphate. Second, the mitochondrial outer membrane enzyme glycerol-3-phosphate acyltransferase esterifies an acyl-group to the sn-1 position of sn-glycerol 3-phosphate to form 1-acyl-sn-glycerol 3-phosphate (lysophosphatidic acid or LPA). Third, the enzyme 1-acyl-sn-glycerol-3-phosphate acyltransferase converts LPA into phosphatidic acid (PA or 1,2-diacyl-sn-glycerol 3-phosphate) by esterifying an acyl-group to the sn-2 position of the glycerol backbone. PA is then transferred to the inner mitochondrial membrane to continue cardiolipin synthesis. Fourth, magnesium-dependent phosphatidate cytidylyltransferase catalyzes the conversion of PA into CDP-diacylglycerol. Fifth, CDP-diacylglycerol--glycerol-3-phosphate 3-phosphatidyltransferase synthesizes phosphatidylglycerophosphate (PGP). Sixth, phosphatidylglycerophosphatase and protein-tyrosine phosphatase dephosphorylates PGP to form phosphatidylglycerol (PG). Last, cardiolipin synthase catalyzes the synthesis of cardiolipin by transferring a phosphatidyl group from a second CDP-diacylglycerol to PG. It requires a divalent metal cation cofactor. Newly synthesized cardiolipins undergo remodeling, a process carried out by the enzyme tafazzin. A mutated tafazzin gene disrupts this post-synthetic remodeling and causes Barth syndrome (BTHS), an X-linked human disease (PMID: 16973164). BTHS patients seem to lack acyl specificity and consequently, many potential cardiolipin species can exist (PMID: 16226238).

Reactions:
1. NADH + Dihydroxyacetone phosphate + Hydrogen Ion => NAD + Glycerol 3-phosphate; enzyme: Glycerol-3-phosphate dehydrogenase [NAD(+)], cytoplasmic (GPD1)
2. Anteisotridecanoyl-CoA + Glycerol 3-phosphate => Coenzyme A + LPA(a-13:0/0:0); enzyme: Glycerol-3-phosphate acyltransferase 1, mitochondrial (GPAM)
3. Isoheptadecanoyl-CoA + LPA(a-13:0/0:0) => Coenzyme A + PA(a-13:0/i-17:0); enzyme: 1-acyl-sn-glycerol-3-phosphate acyltransferase epsilon (AGPAT5)
4. Cytidine triphosphate + PA(a-13:0/i-17:0) => CDP-DG(a-13:0/i-17:0) + Pyrophosphate; enzyme: Phosphatidate cytidylyltransferase 2 (CDS2); EC 2.7.7.41
5. CDP-DG(a-13:0/i-17:0) + Glycerol 3-phosphate => Cytidine monophosphate + PGP(a-13:0/i-17:0); enzyme: CDP-diacylglycerol--glycerol-3-phosphate 3-phosphatidyltransferase, mitochondrial (PGS1); EC 2.7.8.5
6. Water + PGP(a-13:0/i-17:0) => Phosphate + PG(a-13:0/i-17:0); enzyme: Phosphatidylglycerophosphatase and protein-tyrosine phosphatase 1 (PTPMT1)
7. CDP-DG(i-12:0/i-22:0) + PG(a-13:0/i-17:0) => Cytidine monophosphate + CL(a-13:0/i-17:0/i-12:0/i-22:0); enzyme: Cardiolipin synthase (CRLS1)

Linked pathways:
Glycolysis via Dihydroxyacetone phosphate

Proteins:
Phosphatidate cytidylyltransferase 2 (CDS2, O95674); Cardiolipin synthase (CRLS1, Q9UJA2); CDP-diacylglycerol--glycerol-3-phosphate 3-phosphatidyltransferase, mitochondrial (PGS1, Q32NB8); Glycerol-3-phosphate acyltransferase 1, mitochondrial (GPAM, Q9HCL2); Glycerol-3-phosphate dehydrogenase [NAD(+)], cytoplasmic (GPD1, P21695); Phosphatidylglycerophosphatase and protein-tyrosine phosphatase 1 (PTPMT1, Q8WUK0); 1-acyl-sn-glycerol-3-phosphate acyltransferase epsilon (AGPAT5, Q9NUQ2)

Metabolites:
Anteisotridecanoyl-CoA; CDP-DG(a-13:0/i-17:0); CDP-DG(i-12:0/i-22:0); CL(a-13:0/i-17:0/i-12:0/i-22:0); Coenzyme A; Cytidine monophosphate; Cytidine triphosphate; Dihydroxyacetone phosphate; Glycerol 3-phosphate; Hydrogen Ion; Isoheptadecanoyl-CoA; LPA(a-13:0/0:0); NAD; NADH; PA(a-13:0/i-17:0); PG(a-13:0/i-17:0); PGP(a-13:0/i-17:0); Phosphate; Pyrophosphate; Water

References:
PMID 16678169, PMID 21173190, PMID 22409430, PMID 18238778, PMID 16460752, PMID 24549054, PMID 7772607, PMID 14702039, PMID 17974005